superpathway of adenosylcobalamin salvage from cobinamide I in an organism or community that the file does not name
Subsystem of output_orthofinder_from_UTI89 (PaulineGHG/aucomana), a genome-scale metabolic model of an organism or community that the file does not name. It holds 3 reactions and 5 genes.

- β-nicotinate D-ribonucleotide + 5,6-dimethylbenzimidazole => α-ribazole 5'-phosphate + nicotinate + H+ in the cytosol. CobT, subunit of dimethylbenzimidazole phosphoribosyltransferase, encoded by (ECIAI1_1158) or (ECIAI1_2072) or (ECIAI1_1157).
- adenosylcobinamide-GDP + α-ribazole 5'-phosphate => adenosylcobalamin 5'-phosphate + GMP + H+ in the cytosol. cobalamin 5'-phosphate synthase / cobalamin synthase, encoded by ECIAI1_2073.
- adenosylcobalamin 5'-phosphate + H2O => adenosylcobalamin + phosphate in the cytosol. alpha-ribazole-5'-phosphate phosphatase, encoded by ECIAI1_0622.

Genes: ECIAI1_2073, ECIAI1_1158, ECIAI1_2072, ECIAI1_1157, ECIAI1_0622